ArabidopsisCoreModel (emilpaulitz/PCM): transport
Organism: Arabidopsis thaliana
197 reactions and 10 genes.

1. SO4 diffusion
   Sulfate [cytosol] <-> Sulfate [chloroplast]

2. NO2 transporter
   Nitrite [cytosol] -> Nitrite [chloroplast]

3. Nucleotide transporter
   ADP [chloroplast] + Orthophosphate [chloroplast] + ATP [cytosol] -> ATP [chloroplast] + ADP [cytosol] + Orthophosphate [cytosol]

4. ADP/ATP carrier
   ADP [cytosol] + Orthophosphate [cytosol] + ATP [mitochondrion] -> ATP [cytosol] + ADP [mitochondrion] + Orthophosphate [mitochondrion]

5. Brittle1 protein transporter
   Adenosine 5-phosphate [chloroplast] -> Adenosine 5-phosphate [cytosol]

6. NAD transporter
   NAD+ [cytosol] + Adenosine 5-phosphate [chloroplast] <-> NAD+ [chloroplast] + Adenosine 5-phosphate [cytosol]

7. Brittle1 protein transporter
   ADP [chloroplast] -> ADP [cytosol]

8. Brittle1 protein transporter
   ATP [chloroplast] -> ATP [cytosol]

9. NAD transporter
   ADP [chloroplast] + NAD+ [cytosol] <-> ADP [cytosol] + NAD+ [chloroplast]

10. TP/Pi translocator
   D-Glyceraldehyde 3-phosphate [chloroplast] + Orthophosphate [cytosol] <-> Orthophosphate [chloroplast] + D-Glyceraldehyde 3-phosphate [cytosol]

11. TP/Pi translocator
   Dihydroxyacetone phosphate [chloroplast] + Orthophosphate [cytosol] <-> Orthophosphate [chloroplast] + Dihydroxyacetone phosphate [cytosol]

12. PEP/Pi translocator
   Orthophosphate [chloroplast] + Phosphoenolpyruvate [cytosol] -> Orthophosphate [cytosol] + Phosphoenolpyruvate [chloroplast]

13. t_PPT
   Orthophosphate [chloroplast] + Phosphoenolpyruvate [cytosol] <-> Orthophosphate [cytosol] + Phosphoenolpyruvate [chloroplast]

14. GCA/GCEA shuffle
   Glycolate [chloroplast] -> Glycolate [cytosol]

15. GCA diffusion
   Glycolate [cytosol] <-> Glycolate [peroxisome]

16. GCA/GCEA shuffle
   Glycerate [cytosol] -> Glycerate [chloroplast]

17. G6P exporter
   Orthophosphate [chloroplast] + D-Glucose 6-phosphate [cytosol] -> D-Glucose 6-phosphate [chloroplast] + Orthophosphate [cytosol]

18. Glc transporter
   D-Glucose [chloroplast] -> D-Glucose [cytosol]

19. Mas exporter
   Maltose [chloroplast] -> Maltose [cytosol]

20. Polyol transporter 5
   D-Ribose [cytosol] -> D-Ribose [chloroplast]

21. Di-/ri-carboxylate carrier
   Citrate [mitochondrion] + 2-Oxoglutarate [cytosol] <-> 2-Oxoglutarate [mitochondrion] + Citrate [cytosol]

22. Di-/ri-carboxylate carrier
   Malate [cytosol] + Citrate [mitochondrion] <-> Malate [mitochondrion] + Citrate [cytosol]

23. Di-/ri-carboxylate carrier
   Oxaloacetate [cytosol] + Citrate [mitochondrion] <-> Oxaloacetate [mitochondrion] + Citrate [cytosol]

24. Di-/ri-carboxylate carrier
   Citrate [mitochondrion] + Succinate [cytosol] <-> Succinate [mitochondrion] + Citrate [cytosol]

25. Dicarboxylate carrier
   Orthophosphate [mitochondrion] + Succinate [cytosol] <-> Orthophosphate [cytosol] + Succinate [mitochondrion]

26. Di-/ri-carboxylate carrier
   Isocitrate [mitochondrion] + Succinate [cytosol] <-> Succinate [mitochondrion] + Isocitrate [cytosol]

27. Di-/ri-carboxylate carrier
   cis-Aconitate [mitochondrion] + Succinate [cytosol] <-> Succinate [mitochondrion] + cis-Aconitate [cytosol]

28. Di-/ri-carboxylate carrier
   cis-Aconitate [mitochondrion] + 2-Oxoglutarate [cytosol] <-> 2-Oxoglutarate [mitochondrion] + cis-Aconitate [cytosol]

29. Di-/ri-carboxylate carrier
   Isocitrate [mitochondrion] + 2-Oxoglutarate [cytosol] <-> 2-Oxoglutarate [mitochondrion] + Isocitrate [cytosol]

30. Di-/ri-carboxylate carrier
   Malate [cytosol] + Isocitrate [mitochondrion] <-> Malate [mitochondrion] + Isocitrate [cytosol]

31. Dicarboxylate carrier
   Malate [cytosol] + Orthophosphate [mitochondrion] <-> Orthophosphate [cytosol] + Malate [mitochondrion]

32. Di-/ri-carboxylate carrier
   Malate [cytosol] + cis-Aconitate [mitochondrion] <-> Malate [mitochondrion] + cis-Aconitate [cytosol]

33. Di-/ri-carboxylate carrier
   Oxaloacetate [cytosol] + cis-Aconitate [mitochondrion] <-> Oxaloacetate [mitochondrion] + cis-Aconitate [cytosol]

34. Di-/ri-carboxylate carrier
   Oxaloacetate [cytosol] + Isocitrate [mitochondrion] <-> Oxaloacetate [mitochondrion] + Isocitrate [cytosol]

35. B0,+-type amino acid transporter 1
   4-Aminobutyrate [cytosol] <-> 4-Aminobutyrate [mitochondrion]

36. Pro uniporter
   L-Proline [cytosol] -> L-Proline [mitochondrion]

37. P5C exporter
   1-Pyrroline-5-carboxylate [chloroplast] -> 1-Pyrroline-5-carboxylate [cytosol]

38. P5C exporter
   1-Pyrroline-5-carboxylate [mitochondrion] -> 1-Pyrroline-5-carboxylate [cytosol]

39. Fum exporter
   Fumarate [chloroplast] -> Fumarate [cytosol]

40. H-Cys exporter
   L-Homocysteine [chloroplast] -> L-Homocysteine [cytosol]

41. ORO exporter
   Orotate [mitochondrion] -> Orotate [cytosol]

42. DHO shuffle
   Dihydroorotate [cytosol] -> Dihydroorotate [mitochondrion]

43. O2 diffusion
   O2 [cytosol] <-> O2 [chloroplast]

44. O2 diffusion
   O2 [cytosol] <-> O2 [mitochondrion]

45. O2 diffusion
   O2 [cytosol] <-> O2 [peroxisome]

46. CO2 diffusion
   CO2 [cytosol] <-> CO2 [chloroplast]

47. CO2 diffusion
   CO2 [cytosol] <-> CO2 [mitochondrion]

48. H2O diffusion
   H2O [cytosol] <-> H2O [chloroplast]

49. H2O diffusion
   H2O [cytosol] <-> H2O [mitochondrion]

50. H2O diffusion
   H2O [cytosol] <-> H2O [peroxisome]

51. Proton diffusion
   H+ [cytosol] <-> H+ [peroxisome]

52. NH4 diffusion
   Ammonia [cytosol] <-> Ammonia [chloroplast]

53. NH4 diffusion
   Ammonia [cytosol] <-> Ammonia [mitochondrion]

54. H2S diffusion
   Hydrogen sulfide [cytosol] <-> Hydrogen sulfide [chloroplast]

55. H2S diffusion
   Hydrogen sulfide [cytosol] <-> Hydrogen sulfide [mitochondrion]

56. AC diffusion
   Acetate [cytosol] <-> Acetate [chloroplast]

57. AC diffusion
   Acetate [cytosol] <-> Acetate [mitochondrion]

58. GCEA diffusion
   Glycerate [cytosol] <-> Glycerate [peroxisome]

59. OAA diffusion
   Oxaloacetate [cytosol] <-> Oxaloacetate [peroxisome]

60. KG diffusion
   2-Oxoglutarate [cytosol] <-> 2-Oxoglutarate [peroxisome]

61. Asn diffusion
   L-Asparagine [cytosol] <-> H+ [peroxisome] + L-Asparagine [peroxisome]

62. Asp diffusion
   L-Aspartate [cytosol] <-> L-Aspartate [peroxisome]

63. Cys diffusion
   L-Cysteine [cytosol] <-> L-Cysteine [peroxisome]

64. Gln diffusion
   L-Glutamine [cytosol] <-> H+ [peroxisome] + L-Glutamine [peroxisome]

65. Gly diffusion
   Glycine [cytosol] <-> Glycine [peroxisome]

66. Met diffusion
   L-Methionine [cytosol] <-> L-Methionine [peroxisome]

67. Pro diffusion
   L-Proline [cytosol] <-> L-Proline [peroxisome]

68. Ala exporter
   L-Alanine [chloroplast] -> L-Alanine [cytosol]

69. B0,+-type amino acid transporter 1
   L-Alanine [cytosol] <-> L-Alanine [mitochondrion]

70. Ala diffusion
   L-Alanine [cytosol] <-> L-Alanine [peroxisome]

71. Arg exporter
   L-Arginine [chloroplast] -> L-Arginine [cytosol]

72. B0,+-type amino acid transporter 1
   L-Arginine [cytosol] <-> L-Arginine [mitochondrion]

73. Basic amino acid carriers
   L-Arginine [cytosol] + L-Histidine [mitochondrion] -> L-Arginine [mitochondrion] + L-Histidine [cytosol]

74. His diffusion
   L-Histidine [cytosol] <-> L-Histidine [peroxisome]

75. His importer
   L-Histidine [cytosol] -> L-Histidine [mitochondrion]

76. Basic amino acid carriers
   L-Arginine [cytosol] + L-Lysine [mitochondrion] -> L-Arginine [mitochondrion] + L-Lysine [cytosol]

77. B0,+-type amino acid transporter 1
   L-Lysine [cytosol] <-> L-Lysine [mitochondrion]

78. Lys diffusion
   L-Lysine [cytosol] <-> L-Lysine [peroxisome]

79. Arg diffusion
   L-Arginine [cytosol] <-> L-Arginine [peroxisome]

80. Asn importer
   L-Asparagine [cytosol] -> H+ [chloroplast] + L-Asparagine [chloroplast]

81. Asn importer
   L-Asparagine [cytosol] -> L-Asparagine [mitochondrion]

82. His exporter
   L-Histidine [chloroplast] -> L-Histidine [cytosol]

83. Ile exporter
   L-Isoleucine [chloroplast] -> L-Isoleucine [cytosol]

84. Ile diffusion
   L-Isoleucine [cytosol] <-> L-Isoleucine [peroxisome]

85. Ile importer
   L-Isoleucine [cytosol] -> L-Isoleucine [mitochondrion]

86. Leu exporter
   L-Leucine [chloroplast] -> L-Leucine [cytosol]

87. Leu diffusion
   L-Leucine [cytosol] <-> L-Leucine [peroxisome]

88. Leu importer
   L-Leucine [cytosol] -> L-Leucine [mitochondrion]

89. Lys exporter
   L-Lysine [chloroplast] -> L-Lysine [cytosol]

90. Met importer
   L-Methionine [cytosol] -> L-Methionine [chloroplast]

91. Met importer
   L-Methionine [cytosol] -> L-Methionine [mitochondrion]

92. Phe exporter
   L-Phenylalanine [chloroplast] -> L-Phenylalanine [cytosol]

93. Phe diffusion
   L-Phenylalanine [cytosol] <-> L-Phenylalanine [peroxisome]

94. Phe importer
   L-Phenylalanine [cytosol] -> L-Phenylalanine [mitochondrion]

95. Pro importer
   L-Proline [cytosol] -> L-Proline [chloroplast]

96. Ser exporter
   L-Serine [chloroplast] -> L-Serine [cytosol]

97. Ser diffusion
   L-Serine [cytosol] <-> L-Serine [peroxisome]

98. Ser importer
   L-Serine [cytosol] -> L-Serine [mitochondrion]

99. Gly/Ser shuffle
   L-Serine [mitochondrion] + Glycine [cytosol] -> Glycine [mitochondrion] + L-Serine [cytosol]

100. Thr exporter
   L-Threonine [chloroplast] -> L-Threonine [cytosol]

101. Thr diffusion
   L-Threonine [cytosol] <-> L-Threonine [peroxisome]

102. Thr importer
   L-Threonine [cytosol] -> L-Threonine [mitochondrion]

103. Trp exporter
   L-Tryptophan [chloroplast] -> L-Tryptophan [cytosol]

104. Trp diffusion
   L-Tryptophan [cytosol] <-> L-Tryptophan [peroxisome]

105. Trp importer
   L-Tryptophan [cytosol] -> L-Tryptophan [mitochondrion]

106. Tyr exporter
   L-Tyrosine [chloroplast] -> L-Tyrosine [cytosol]

107. Tyr diffusion
   L-Tyrosine [cytosol] <-> L-Tyrosine [peroxisome]

108. Tyr importer
   L-Tyrosine [cytosol] -> L-Tyrosine [mitochondrion]

109. Val exporter
   L-Valine [chloroplast] -> L-Valine [cytosol]

110. Val diffusion
   L-Valine [cytosol] <-> L-Valine [peroxisome]

111. Val importer
   L-Valine [cytosol] -> L-Valine [mitochondrion]

112. t_CLT
   gamma-L-Glutamyl-L-cysteine [chloroplast] -> gamma-L-Glutamyl-L-cysteine [cytosol]

113. t_MEX
   Maltose [chloroplast] -> Maltose [cytosol]

114. t_NTT
   ADP [chloroplast] + ATP [cytosol] <-> ATP [chloroplast] + ADP [cytosol]

115. t_XPT_E4P
   Orthophosphate [chloroplast] + D-Erythrose 4-phosphate [cytosol] -> Orthophosphate [cytosol] + Erythrose 4-phosphate [chloroplast]

116. t_XPT_R5P
   Orthophosphate [chloroplast] + D-Ribulose 5-phosphate [cytosol] -> Orthophosphate [cytosol] + Ribulose 5-phosphate [chloroplast]

117. t_XPT_X5P
   Orthophosphate [chloroplast] + D-Xylulose 5-phosphate [cytosol] -> Orthophosphate [cytosol] + Xylulose 5-phosphate [chloroplast]

118. t_pGlcT
   D-Glucose [chloroplast] -> D-Glucose [cytosol]

119. Import Pi
   3 ATP [cytosol] + 3 H2O [cytosol] -> 3 H+ [chloroplast] + Orthophosphate [chloroplast] + 3 ADP [cytosol] + 2 Orthophosphate [cytosol]

120. transport, CAs
   N-Carbamoyl-L-aspartate [chloroplast] <-> N-Carbamoyl-L-aspartate [cytosol]

121. transport, CAs
   CAs [mitochondrion] <-> N-Carbamoyl-L-aspartate [cytosol]

122. transport, CMP
   Cytidine 5-monophosphate [chloroplast] <-> Cytidine 5-monophosphate [cytosol]

123. transport, Coenzyme-A
   CoA [cytosol] <-> CoA [chloroplast]

124. transport, CTP
   Cytidine triphosphate [cytosol] <-> Cytidine triphosphate [chloroplast]

125. transport, GDP
   Guanosine diphosphate [cytosol] <-> Guanosine diphosphate [chloroplast]

126. transport, GTP
   Guanosine triphosphate [cytosol] <-> Guanosine triphosphate [chloroplast]

127. transport, MOB
   3-Methyl-2-oxobutanoate [chloroplast] <-> 3-Methyl-2-oxobutanoate [cytosol]

128. transport, NAR
   Nicotinic acid ribonucleotide [chloroplast] <-> Nicotinic acid ribonucleotide [cytosol]

129. NAD transporter
   NAD+ [cytosol] <-> NAD+ [chloroplast]

130. PRPP exporter
   5-Phosphoribosyl 1-pyrophosphate [chloroplast] -> 5-Phosphoribosyl 1-pyrophosphate [cytosol]

131. transport, Uracil
   H+ [cytosol] + Uracil [cytosol] -> H+ [chloroplast] + Uracil [chloroplast]
   Genes: NCS1 [At5g03555]

132. transport, dAD
   (R)-N6-dihydrolipoyl-L-lysyl-(protein) [cytosol] <-> (R)-N6-dihydrolipoyl-L-lysyl-(protein) [chloroplast]

133. transport, SA
   Shikimate [chloroplast] <-> Shikimate [cytosol]

134. ABC Acyl Transporter D family member 2, chloroplastic
   [FA0705] CoA 16:0 [Palmitoyl-CoA] [outerChloroplastEnvelopeMembrane] -> [FA0705] CoA 16:0 [Palmitoyl-CoA] [cytosol]
   Genes: ABCD2 [At1g54350]

135. ABC Acyl Transporter D family member 2, chloroplastic
   [FA0705] CoA 18:0 [Stearoyl-CoA] [outerChloroplastEnvelopeMembrane] -> [FA0705] CoA 18:0 [Stearoyl-CoA] [cytosol]
   Genes: ABCD2 [At1g54350]

136. ABC Acyl Transporter D family member 2, chloroplastic
   [FA0705] CoA 18:1(9Z) [Oleoyl-CoA] [outerChloroplastEnvelopeMembrane] -> [FA0705] CoA 18:1(9Z) [Oleoyl-CoA] [cytosol]
   Genes: ABCD2 [At1g54350]

137. protein FATTY ACID EXPORT 1, chloroplastic
   [FA0101] FA 16:0 [chloroplast] -> [FA0101] FA 16:0 [outerChloroplastEnvelopeMembrane]
   Genes: AT3G57280 [At3g57280]

138. protein FATTY ACID EXPORT 1, chloroplastic
   [FA0101] FA 18:0 [chloroplast] -> [FA0101] FA 18:0 [outerChloroplastEnvelopeMembrane]
   Genes: AT3G57280 [At3g57280]

139. Protein FATTY ACID EXPORT 1, chloroplastic
   [FA0101] FA 18:1(9Z) [chloroplast] -> [FA0101] FA 18:1(9Z) [outerChloroplastEnvelopeMembrane]
   Genes: AT3G57280 [At3g57280]

140. transport, PC
   [GP0101] PC(16:0/18:2(9Z,12Z)) [cytosol] <-> [GP0101] PC(16:0/18:2(9Z,12Z)) [outerChloroplastEnvelopeMembrane]

141. transport, PC
   [GP0101] PC(18:1(9Z)_18:2(9Z,12Z)) [cytosol] <-> [GP0101] PC(18:1(9Z)_18:2(9Z,12Z)) [outerChloroplastEnvelopeMembrane]

142. transport, PC
   [GP0101] PC(18:2(9Z,12Z)/18:2(9Z,12Z)) [cytosol] <-> [GP0101] PC(18:2(9Z,12Z)/18:2(9Z,12Z)) [outerChloroplastEnvelopeMembrane]

143. transport, PA
   [GP1001] PA(16:0/18:2(9Z,12Z)), eukaryotic [outerChloroplastEnvelopeMembrane] -> [GP1001] PA(16:0/18:2(9Z,12Z)), eukaryotic [chloroplastMembrane]
   Genes: ABCI14 [At1g19800] and AT1G27695 [At1g27695] and ABCI13 [At1g65410] and PDE320 [At3g06960] and ABCI15 [At3g20320]

144. transport, PA
   [GP1001] PA(18:1(9Z)_18:2(9Z,12Z)) [outerChloroplastEnvelopeMembrane] -> [GP1001] PA(18:1(9Z)_18:2(9Z,12Z)) [chloroplastMembrane]
   Genes: ABCI14 [At1g19800] and AT1G27695 [At1g27695] and ABCI13 [At1g65410] and PDE320 [At3g06960] and ABCI15 [At3g20320]

145. transport, PA
   [GP1001] PA(18:2(9Z,12Z)/18:2(9Z,12Z)) [outerChloroplastEnvelopeMembrane] -> [GP1001] PA(18:2(9Z,12Z)/18:2(9Z,12Z)) [chloroplastMembrane]
   Genes: ABCI14 [At1g19800] and AT1G27695 [At1g27695] and ABCI13 [At1g65410] and PDE320 [At3g06960] and ABCI15 [At3g20320]

146. transport, PC
   H+ [cytosol] <-> H+ [chloroplast]

147. fatty acid binding proteins
   [FA0705] CoA 18:2(9Z,12Z) [Linoleoyl-CoA] [chloroplastMembrane] -> [FA0705] CoA 18:2(9Z,12Z) [Linoleoyl-CoA] [cytosol]
   Genes: ABCD2 [At1g54350]

148. fatty acid binding proteins
   [FA0705] CoA 18:3(9Z,12Z,15Z) [Linolenoyl-CoA] [chloroplastMembrane] -> [FA0705] CoA 18:3(9Z,12Z,15Z) [Linolenoyl-CoA] [cytosol]
   Genes: ABCD2 [At1g54350]

149. transport, beta-GG
   3-beta-D-Galactosyl-sn-glycerol [chloroplast] <-> 3-beta-D-Galactosyl-sn-glycerol [cytosol]

150. transport, OPDA
   [FA0201] FA 18:4;O [(15Z)-12-Oxophyto-10,15-dienoate] [chloroplastMembrane] <-> [FA0201] FA 18:4;O [(15Z)-12-Oxophyto-10,15-dienoate] [cytosol]

151. transport, tRNA
   tRNA(Glu) [cytosol] <-> tRNA(Glu) [chloroplast]

152. adomet / adohcy exchange
   Adenosylhomocysteine [cytosol] + Adenosylmethionine [chloroplast] <-> Adenosylmethionine [cytosol] + Adenosylhomocysteine [chloroplast]
   Genes: SAMC1 [At4g39460]
   Note: see doi.org/10.1104/pp.106.086975 , doi.org/10.3389/fpls.2021.643403

153. Ammonia transporter
   Ammonia [cytosol] -> Ammonia [chloroplast]

154. 2-Oxoglutaramate transporter
   2-Oxoglutaramate [cytosol] -> 2-Oxoglutaramate [chloroplast]

155. 2-Oxosuccinamate transporter
   2-Oxosuccinamate [cytosol] -> 2-Oxosuccinamate [chloroplast]

156. Transport of Deoxycytidine from rest of the cell
   Deoxycytidine [cytosol] -> Deoxycytidine [chloroplast]
   Note: Cytidine synthesis occurs in the cytosol exclusively, but the reactions downstream are identified in chloroplast

157. Transport of dCMP from rest of the cell
   dCMP [cytosol] -> dCMP [chloroplast]
   Note: Cytidine synthesis occurs in the cytosol exclusively, but the reactions downstream are identified in chloroplast

158. Sucrose transporter
   Sucrose [cytosol] -> Sucrose [chloroplast]
   Genes: AT5G59250 [At5g59250]

159. 3-Aminopropanal transporter
   3-Aminopropanal [cytosol] -> 3-Aminopropanal [chloroplast]
   Note: Uniprot information of subcellular localization of enzymes producing or consuming 3-Aminopropanal

160. Transport of Lactoylglutathione to rest of the cell
   (R)-S-Lactoylglutathione [chloroplast] -> (R)-S-Lactoylglutathione [cytosol]
   Note: Evidence for production exists (Q8W593); further pathway unclear; export for metabolism in mitochondria

161. Transport of Methylglyoxal from rest of the cell
   Methylglyoxal [cytosol] -> Methylglyoxal [chloroplast]
   Note: There is evidence for de-toxification of Methylglyoxal, so add import

162. Transport of alpha,alpha-Trehalose to rest of the cell
   Trehalose [chloroplast] -> Trehalose [cytosol]

163. Transport of GDP-L-fucose to rest of the cell
   GDP-L-fucose [chloroplast] -> GDP-L-fucose [cytosol]
   Note: required for cell wall biosynthesis doi.org/10.1104/pp.103.022368

164. Transport of Octanoic acid to rest of the cell
   Octanoic acid [chloroplast] -> Octanoic acid [cytosol]
   Note: Evidence for enzymes producing is there, but furhter fate is unclear

165. Transport of Decanoic acid to rest of the cell
   Decanoic acid [chloroplast] -> Decanoic acid [cytosol]
   Note: Evidence for enzymes producing is there, but furhter fate is unclear

166. Transport of Dodecanoic acid to rest of the cell
   Dodecanoic acid [chloroplast] -> Dodecanoic acid [cytosol]
   Note: Evidence for enzymes producing is there, but furhter fate is unclear

167. Transport of Tetradecanoic acid to rest of the cell
   Tetradecanoic acid [chloroplast] -> Tetradecanoic acid [cytosol]
   Note: Evidence for enzymes producing is there, but furhter fate is unclear

168. Transport of 9beta-Pimara-7,15-diene to rest of the cell
   9beta-Pimara-7,15-diene [chloroplast] -> 9beta-Pimara-7,15-diene [cytosol]
   Note: precursor for oryzallexins, but further pathway's sub-cellular localization unknown doi.org/10.1111/j.1365-313x.2010.04408.x

169. Transport of Sandaracopimaradiene to rest of the cell
   (+)-Sandaracopimaradiene [chloroplast] -> (+)-Sandaracopimaradiene [cytosol]
   Note: precursor for oryzallexins, but further pathway's sub-cellular localization unknown dx.doi.org/10.1104/pp.111.187518

170. Transport of ent-Isokaurene to rest of the cell
   ent-Isokaurene [chloroplast] -> ent-Isokaurene [cytosol]
   Note: Diterpene synthesized in chloroplasts, but further pathway's sub-cellular localization unknown 10.1016/j.febslet.2011.09.038

171. Transport of ent-kaurene to rest of the cell
   ent-Kaurene [chloroplast] -> ent-Kaurene [cytosol]

172. Transport of alpha-Tocopherol to rest of the cell
   alpha-Tocopherol [chloroplast] -> alpha-Tocopherol [cytosol]

173. Transport of Pyridoxal phosphate; vitamin B6 from rest of the cell
   Pyridoxal phosphate [cytosol] -> Pyridoxal phosphate [chloroplast]
   Note: Biosynthesis is cytosolic (doi.org/10.1073/pnas.0506228102) but B6 and enzymes interconverting its vitamers have been found in chloroplasts (e.g. doi.org/10.1016/j.plaphy.2010.10.003)

174. Choline transporter
   Choline [cytosol] -> Choline [chloroplast]
   Note: 10.1006/MBEN.2000.0158

175. CO diffusion of the chloroplast
   CO [chloroplast] -> CO [cytosol]
   Note: Unclear fate; let CO be exported

176. Transport of Putrescine to rest of the cell
   Putrescine [chloroplast] -> Putrescine [cytosol]
   Note: Necessary based on enzymes producing/consuming putrescine

177. Transport of Succinate to rest of the cell
   Succinate [chloroplast] -> Succinate [cytosol]
   Note: Fate of succinate in chloroplasts of plants is unknown; export it

178. SCA/Fum carrier
   Fumarate [mitochondrion] + Succinate [cytosol] -> Succinate [mitochondrion] + Fumarate [cytosol]

179. Transport of myo-Inositol to rest of the cell
   myo-Inositol [chloroplast] -> myo-Inositol [cytosol]
   Note: Known to be shared in the whole plant doi.org/10.1105/tpc.10.5.753 doi.org/10.1111/j.1365-3040.1996.tb00023.x

180. TP/Pi translocator
   (R)-3-phosphoglycerate [chloroplast] + Orthophosphate [cytosol] <-> Orthophosphate [chloroplast] + (R)-3-phosphoglycerate [cytosol]

181. t TPT DAP
   Dihydroxyacetone phosphate [chloroplast] + Orthophosphate [cytosol] + (R)-3-phosphoglycerate [cytosol] -> Orthophosphate [chloroplast] + (R)-3-phosphoglycerate [chloroplast] + Dihydroxyacetone phosphate [cytosol]

182. t TPT G3P
   D-Glyceraldehyde 3-phosphate [chloroplast] + Orthophosphate [cytosol] + (R)-3-phosphoglycerate [cytosol] -> Orthophosphate [chloroplast] + (R)-3-phosphoglycerate [chloroplast] + D-Glyceraldehyde 3-phosphate [cytosol]

183. Dicarboxylate transporter
   Malate [chloroplast] + 2-Oxoglutarate [cytosol] -> Malate [cytosol] + 2-Oxoglutarate [chloroplast]

184. Dicarboxylate transporter
   Malate [cytosol] + L-Glutamate [chloroplast] -> Malate [chloroplast] + L-Glutamate [cytosol]

185. B0,+-type amino acid transporter 1
   L-Glutamate [cytosol] <-> L-Glutamate [mitochondrion]

186. Pro/Glu antiporter
   L-Glutamate [mitochondrion] + L-Proline [cytosol] -> L-Glutamate [cytosol] + L-Proline [mitochondrion]

187. Glu diffusion
   L-Glutamate [cytosol] <-> L-Glutamate [peroxisome]

188. Glu importer
   L-Glutamate [cytosol] -> L-Glutamate [chloroplast]

189. t_DiT2
   Malate [cytosol] + L-Glutamate [chloroplast] -> Malate [chloroplast] + L-Glutamate [cytosol]

190. t_DiT1
   Malate [chloroplast] + 2-Oxoglutarate [cytosol] -> Malate [cytosol] + 2-Oxoglutarate [chloroplast]

191. Mal diffusion
   Malate [cytosol] <-> Malate [peroxisome]

192. Tr_Pyr_Mal_hc
   Malate [cytosol] + Pyruvate [chloroplast] <-> Pyruvate [cytosol] + Malate [chloroplast]

193. t_DiT1b
   Oxaloacetate [cytosol] + Malate [chloroplast] -> Malate [cytosol] + Oxaloacetate [chloroplast]

194. Pyr diffusion
   Pyruvate [cytosol] <-> Pyruvate [chloroplast]

195. Tr_Pyr_H_hc
   H+ [cytosol] + Pyruvate [cytosol] <-> H+ [chloroplast] + Pyruvate [chloroplast]

196. Pyr diffusion
   Pyruvate [cytosol] <-> Pyruvate [mitochondrion]

197. Pyr diffusion
   Pyruvate [cytosol] <-> Pyruvate [peroxisome]

Genes: NCS1, ABCD2, AT3G57280, ABCI14, AT1G27695, ABCI13, PDE320, ABCI15, SAMC1, AT5G59250